One subsystem of KBase model GCF_001553955.1, a genome-scale metabolic model of Faucicola osloensis: 12 reactions and 15 genes.
The model file names no subsystems; reactions are grouped by the subsystem or pathway that their identifiers have in BiGG, VMH, KEGG or MetaCyc, so a group may be only a fragment of its pathway.

1. nitrite transport in via proton symport, reversible
   H+ [extracellular space] + Nitrite [extracellular space] <=> H+ [cytosol] + Nitrite [cytosol]
   Genes: AXE82_RS09220

2. Cadmium-translocating P-type ATPase, EC 3.6.3.3, 3.6.3.46, 3.A.3.-.-
   H2O [cytosol] + ATP [cytosol] + Cd2+ [cytosol] => ADP [cytosol] + Phosphate [cytosol] + H+ [cytosol] + Cd2+ [extracellular space]
   Genes: AXE82_RS08875 and AXE82_RS11400

3. FMNH2-dependent monooxygenase (sulfoacetate)
   O2 + FMNH2 + Sulfoacetate => H2O + Glyoxalate + FMN + H+ + Sulfite  (cytosol)
   Genes: ssuD

4. phosphate-transporting ATPase, EC 3.6.3.27, 3.A.1.7.-, 7.3.2.1
   H2O [cytosol] + ATP [cytosol] + Phosphate [extracellular space] <=> ADP [cytosol] + 2 Phosphate [cytosol] + H+ [cytosol]
   Genes: pstA and pstB and pstS and pstS and pstC

5. zinc transport via ABC system, EC 3.A.1.15.-, 7.2.2.s
   H2O [cytosol] + ATP [cytosol] + Zn2+ [extracellular space] => ADP [cytosol] + Phosphate [cytosol] + Zn2+ [cytosol] + H+ [cytosol]
   Genes: AXE82_RS01730 and AXE82_RS01735 and AXE82_RS01725

6. FMN-dependent monooxygenase (taurine), EC 1.14.14.5
   O2 + Taurine + FMNH2 => H2O + FMN + H+ + Sulfite + Aminoacetaldehyde  (cytosol)
   Genes: ssuD

7. sulfate-transporting ATPase, EC 3.6.3.25
   H2O [cytosol] + ATP [cytosol] + Sulfate [extracellular space] => ADP [cytosol] + Phosphate [cytosol] + Sulfate [cytosol] + H+ [cytosol]
   Genes: cysT and AXE82_RS05225 and cysW and AXE82_RS01685

8. ATP phosphohydrolase (ferric-ion-transporting), EC 3.6.3.30, 7.2.2.e
   H2O [cytosol] + ATP [cytosol] + fe3 [extracellular space] => ADP [cytosol] + Phosphate [cytosol] + H+ [cytosol] + fe3 [cytosol]

9. Mercury (Hg+2) ABC transporter
   H2O [cytosol] + ATP [cytosol] + Hg2+ [cytosol] => ADP [cytosol] + Phosphate [cytosol] + H+ [cytosol] + Hg2+ [extracellular space]
   Genes: AXE82_RS08875 and AXE82_RS11400

10. FMNH2-dependent monooxygenase (ethanesulfonate)
   O2 + FMNH2 + ethanesulfonate => H2O + FMN + H+ + Acetaldehyde + Sulfite  (cytosol)
   Genes: ssuD

11. thiosulfate transport via ABC system, EC 3.6.3.25, 7.3.2.d
   H2O [cytosol] + ATP [cytosol] + H2S2O3 [extracellular space] => ADP [cytosol] + Phosphate [cytosol] + H+ [cytosol] + H2S2O3 [cytosol]
   Genes: AXE82_RS05225 and AXE82_RS01685

12. FMNH2-dependent monooxygenase, EC 1.14.14.5
   O2 + FMNH2 + Isethionate => H2O + FMN + H+ + Sulfite + Glycolaldehyde  (cytosol)
   Genes: ssuD

Genes: AXE82_RS09220, AXE82_RS08875, AXE82_RS11400, ssuD, pstA, pstB, pstS, pstC, AXE82_RS01730, AXE82_RS01735, AXE82_RS01725, cysT, AXE82_RS05225, cysW, AXE82_RS01685

Subsystem: Inorganic Ion Transport and Metabolism